Escherichia coli serotype O:1B/Salmonella enterica serotype O:42 O antigen biosynthesis in an organism or community that the file does not name
Subsystem of GCA_900637515.1 (dienerlab/2026_strain_course), a genome-scale metabolic model of an organism or community that the file does not name. It holds 4 reactions and 2 genes.

reaction | equation | compartment | EC | gene rule | PMID
rxn00292_c0: UDP-N-acetyl-D-glucosamine 2-epimerase | H2O + UDP-N-acetylglucosamine => UDP + N-Acetyl-D-mannosamine | cytosol | 5.1.3.14 | - | -
rxn00297_c0: UDP-N-acetyl-D-glucosamine 2-epimerase | UDP-N-acetylglucosamine <=> UDP-N-acetyl-D-mannosamine | cytosol | 5.1.3.14 | LR134375_1_1592 | -
rxn01953_c0: N-acetyl-D-mannosamine N-acetylmannosaminohydrolase | H2O + UDP-N-acetyl-D-mannosamine => UDP + N-Acetyl-D-mannosamine | cytosol | 5.1.3.14 | LR134375_1_1592 | -
rxn08040_c0: UDP-N-acetyl-D-glucosamine:undecaprenyl-phosphate N-acetyl-D-glucosamine phosphotransferase | UDP-N-acetylglucosamine + Undecaprenylphosphate <=> UMP + Undecaprenyl diphospho N-acetyl-glucosamine | cytosol | 2.7.8.33 | LR134375_1_1593 | -

Genes: LR134375_1_1592, LR134375_1_1593